Coproplasma_avistercoris_corn_gapFilled_adapted (ParkinsonLab/Chicken_microbiome): butanol and isobutanol biosynthesis (engineered)
Organism: an organism or community that the file does not name
6 reactions and 5 genes.

1. pyruvate:thiamin diphosphate acetaldehydetransferase (decarboxylating), EC 2.2.1.6, 4.1.3.18
   Pyruvate + H+ + TPP → CO2 + 2-Hydroxyethyl-ThPP  (cytosol)
   Genes: k141_619_2797_1247

2. (2R,3S)-3-methylmalate:NAD+ oxidoreductase, EC 1.1.1.85
   NAD + D-erythro-3-Methylmalate → CO2 + NADH + 2-Oxobutyrate  (cytosol)
   Genes: k141_243_451_1518 or k141_243_6328_7395

3. Glycerol:NAD+ oxidoreductase, EC 1.1.1.21, 1.1.1.139
   NAD + Glycerol ⇌ H+ + NADH + D-Glyceraldehyde  (cytosol)
   Genes: k141_526_7344_8171 or k141_657_650_3214

4. Propane-1,3-diol:NAD+ 1-oxidoreductase, EC 1.1.1.202
   H+ + NADH + Propanal ⇌ NAD + Optal  (cytosol)
   Genes: k141_657_650_3214

5. 3-Isopropylmalate:NAD+ oxidoreductase, EC 1.1.1.85
   NAD + 3-Isopropylmalate ⇌ H+ + NADH + 2-isopropyl-3-oxosuccinate  (cytosol)
   Genes: k141_243_451_1518 or k141_243_6328_7395

6. 3-isopropylmalate dehydrogenase, EC 1.1.1.85
   NAD + 3-Isopropylmalate → CO2 + NADH + 4MOP  (cytosol)
   Genes: k141_243_451_1518 or k141_243_6328_7395

Genes: k141_619_2797_1247, k141_243_451_1518, k141_243_6328_7395, k141_526_7344_8171, k141_657_650_3214